Leukotriene metabolism in Homo sapiens (part 2 of 2)
Subsystem of blankName (QuantitativeBiology/ai-hackathon-humangem), a genome-scale metabolic model of Homo sapiens. It holds 170 reactions and 199 genes.

88. MAR01157, EC 6.2.1.3
   6,7-dihydro-5-oxo-LTB4 + ATP + CoA => 5-oxo-12(R)-hydroxy-eicosa-(8E,10E,14Z)-trienoyl-CoA + AMP + PPi  (cytosol)
   Genes: ACSL4 or ACSBG1 or ACSL3 or ACSBG2 or SLC27A2 or ACSL1 or ACSL6 or ACSL5
   Evidence: PMID 9784915

89. MAR01150
   5-oxo-6-trans-LTB4 + H+ + NADPH <=> 6,7-dihydro-5-oxo-LTB4 + NADP+  (mitochondria)
   Genes: CYP3A43 or CYP2D6 or CYP3A5 or CYP2C18 or CYP2E1 or CYP2J2 or CYP19A1 or CYP1B1 or CYP2C9 or CYP2C8 or CYP1A1 or CYP1A2 or CYP4B1 or CYP2U1 or CYP3A4 or CYP3A7 or CYP2S1 or CYP4F11 or CYP4Z1 or CYP4F12 or CYP4X1 or CYP4F8 or CYP2B6 or CYP2F1 or CYP2A13 or CYP2A7 or CYP2A6

90. MAR01154, EC 1.14.14.1
   6,7-dihydro-5-oxo-LTB4 + H+ + NADPH <=> 6,7-dihydro-LTB4 + NADP+  (mitochondria)
   Genes: CYP3A43 or CYP2D6 or CYP3A5 or CYP2C18 or CYP2E1 or CYP2J2 or CYP19A1 or CYP1B1 or CYP2C9 or CYP2C8 or CYP1A1 or CYP1A2 or CYP4B1 or CYP2U1 or CYP3A4 or CYP3A7 or CYP2C19 or CYP2S1 or CYP4F11 or CYP4Z1 or CYP4F12 or CYP4X1 or CYP4F8 or CYP2B6 or CYP2F1 or CYP2A13 or CYP2A7 or CYP2A6
   Evidence: PMID 9694844

91. MAR01158, EC 6.2.1.3
   6,7-dihydro-5-oxo-LTB4 + ATP + CoA => 5-oxo-12(R)-hydroxy-eicosa-(8E,10E,14Z)-trienoyl-CoA + AMP + PPi  (mitochondria)
   Genes: ACSL4 or ACSBG1 or ACSL3 or ACSBG2 or SLC27A2 or ACSL1 or ACSL6 or ACSL5
   Evidence: PMID 9784915

92. MAR01161, EC 1.3.3.6
   5-oxo-12(R)-hydroxy-eicosa-(8E,10E,14Z)-trienoyl-CoA + O2 => 5-oxo-12(R)-hydroxy-eicosa-(2E,8E,10E,14Z)-tetraenoyl-CoA + H2O2  (mitochondria)
   Genes: ACOX3 or ACOX1
   Evidence: PMID 7649996

93. MAR01163, EC 4.2.1.17
   5-oxo-12(R)-hydroxy-eicosa-(2E,8E,10E,14Z)-tetraenoyl-CoA + H2O => 3(S),12(R)-dihydroxy-5-oxo-eicosa-(8E,10E,14Z)-trienoyl-CoA  (mitochondria)
   Genes: HADHA
   Evidence: PMID 7649996

94. MAR01165, EC 1.1.1.35, 1.1.1.211
   3(S),12(R)-dihydroxy-5-oxo-eicosa-(8E,10E,14Z)-trienoyl-CoA + NAD+ => 3,5-dioxo-12(R)-hydroxy-eicosa-(8E,10E,14Z)-trienoyl-CoA + H+ + NADH  (mitochondria)
   Genes: HSD17B10 and HADHA and HADH
   Evidence: PMID 7649996

95. MAR01167, EC 2.3.1.16, 1.1.1.211
   3,5-dioxo-12(R)-hydroxy-eicosa-(8E,10E,14Z)-trienoyl-CoA + CoA => 3-oxo-10(R)-hydroxy-octadeca-(6E,8E,12Z)-trienoyl-CoA + acetyl-CoA  (mitochondria)
   Genes: HADHA and HADHB and ACAA2
   Evidence: PMID 7649996

96. MAR01170, EC 3.1.2.2
   3-oxo-10(R)-hydroxy-octadeca-(6E,8E,12Z)-trienoyl-CoA + H2O => 3-oxo-10(R)-hydroxy-octadeca-(6E,8E,12Z)-trienoate + CoA + H+  (mitochondria)
   Genes: ACOT7 or ACOT2 or BAAT or ACOT4 or ACOT1 or ACOT6
   Evidence: PMID 11673457

97. MAR01151
   5-oxo-6-trans-LTB4 + H+ + NADPH <=> 6,7-dihydro-5-oxo-LTB4 + NADP+  (endoplasmic reticulum)
   Genes: CYP3A43 or CYP2D6 or CYP3A5 or CYP2C18 or CYP2E1 or CYP2J2 or CYP19A1 or CYP1B1 or CYP2C9 or CYP2C8 or CYP1A1 or CYP1A2 or CYP4B1 or CYP2U1 or CYP3A4 or CYP3A7 or CYP2S1 or CYP4F11 or CYP4Z1 or CYP4F12 or CYP4X1 or CYP4F8 or CYP2B6 or CYP2F1 or CYP2A13 or CYP2A7 or CYP2A6

98. MAR01155, EC 1.14.14.1
   6,7-dihydro-5-oxo-LTB4 + H+ + NADPH <=> 6,7-dihydro-LTB4 + NADP+  (endoplasmic reticulum)
   Genes: CYP3A43 or CYP2D6 or CYP3A5 or CYP2C18 or CYP2E1 or CYP2J2 or CYP19A1 or CYP1B1 or CYP2C9 or CYP2C8 or CYP1A1 or CYP1A2 or CYP4B1 or CYP2U1 or CYP3A4 or CYP3A7 or CYP2C19 or CYP2S1 or CYP4F11 or CYP4Z1 or CYP4F12 or CYP4X1 or CYP4F8 or CYP2B6 or CYP2F1 or CYP2A13 or CYP2A7 or CYP2A6
   Evidence: PMID 9694844

99. MAR01159, EC 6.2.1.3
   6,7-dihydro-5-oxo-LTB4 + ATP + CoA => 5-oxo-12(R)-hydroxy-eicosa-(8E,10E,14Z)-trienoyl-CoA + AMP + PPi  (endoplasmic reticulum)
   Genes: ACSL4 or ACSBG1 or ACSL3 or ACSBG2 or SLC27A2 or ACSL1 or ACSL6 or ACSL5
   Evidence: PMID 9784915

100. MAR01152
   5-oxo-6-trans-LTB4 + H+ + NADPH <=> 6,7-dihydro-5-oxo-LTB4 + NADP+  (peroxisome)
   Genes: CYP3A43 or CYP2D6 or CYP3A5 or CYP2C18 or CYP2E1 or CYP2J2 or CYP19A1 or CYP1B1 or CYP2C9 or CYP2C8 or CYP1A1 or CYP1A2 or CYP4B1 or CYP2U1 or CYP3A4 or CYP3A7 or CYP2S1 or CYP4F11 or CYP4Z1 or CYP4F12 or CYP4X1 or CYP4F8 or CYP2B6 or CYP2F1 or CYP2A13 or CYP2A7 or CYP2A6

101. MAR01156, EC 1.14.14.1
   6,7-dihydro-5-oxo-LTB4 + H+ + NADPH <=> 6,7-dihydro-LTB4 + NADP+  (peroxisome)
   Genes: CYP3A43 or CYP2D6 or CYP3A5 or CYP2C18 or CYP2E1 or CYP2J2 or CYP19A1 or CYP1B1 or CYP2C9 or CYP2C8 or CYP1A1 or CYP1A2 or CYP4B1 or CYP2U1 or CYP3A4 or CYP3A7 or CYP2C19 or CYP2S1 or CYP4F11 or CYP4Z1 or CYP4F12 or CYP4X1 or CYP4F8 or CYP2B6 or CYP2F1 or CYP2A13 or CYP2A7 or CYP2A6
   Evidence: PMID 9694844

102. MAR01160, EC 6.2.1.3
   6,7-dihydro-5-oxo-LTB4 + ATP + CoA => 5-oxo-12(R)-hydroxy-eicosa-(8E,10E,14Z)-trienoyl-CoA + AMP + PPi  (peroxisome)
   Genes: ACSL4 or ACSBG1 or ACSL3 or ACSBG2 or SLC27A2 or ACSL1 or ACSL6 or ACSL5
   Evidence: PMID 9784915

103. MAR01162, EC 1.3.3.6
   5-oxo-12(R)-hydroxy-eicosa-(8E,10E,14Z)-trienoyl-CoA + FAD => 5-oxo-12(R)-hydroxy-eicosa-(2E,8E,10E,14Z)-tetraenoyl-CoA + FADH2  (peroxisome)
   Genes: ACOX3 or ACOX1
   Evidence: PMID 7649996

104. MAR01164, EC 4.2.1.17
   5-oxo-12(R)-hydroxy-eicosa-(2E,8E,10E,14Z)-tetraenoyl-CoA + H2O => 3(S),12(R)-dihydroxy-5-oxo-eicosa-(8E,10E,14Z)-trienoyl-CoA  (peroxisome)
   Genes: HADHA and EHHADH and ECI1 and ECI2
   Evidence: PMID 7649996

105. MAR01166, EC 1.1.1.35, 1.1.1.211
   3(S),12(R)-dihydroxy-5-oxo-eicosa-(8E,10E,14Z)-trienoyl-CoA + NAD+ => 3,5-dioxo-12(R)-hydroxy-eicosa-(8E,10E,14Z)-trienoyl-CoA + H+ + NADH  (peroxisome)
   Genes: ACAA1 and EHHADH and HSD17B4
   Evidence: PMID 7649996

106. MAR01168, EC 2.3.1.16
   3,5-dioxo-12(R)-hydroxy-eicosa-(8E,10E,14Z)-trienoyl-CoA + CoA => 3-oxo-10(R)-hydroxy-octadeca-(6E,8E,12Z)-trienoyl-CoA + acetyl-CoA  (peroxisome)
   Genes: ACAA1 and MYO5B
   Evidence: PMID 7649996

107. MAR01171, EC 3.1.2.2
   3-oxo-10(R)-hydroxy-octadeca-(6E,8E,12Z)-trienoyl-CoA + H2O => 3-oxo-10(R)-hydroxy-octadeca-(6E,8E,12Z)-trienoate + CoA + H+  (peroxisome)
   Genes: ACOT7 or ACOT2 or BAAT or ACOT4 or ACOT1 or ACOT6
   Evidence: PMID 11673457

108. MAR01186
   5-oxo-(6E)-12-epi-LTB4 <=> 5-oxo-12-HETE  (cytosol)
   Evidence: PMID 1326548, 7929234

109. MAR01190, EC 1.1.1.184
   5-oxo-(6E)-12-epi-LTB4 + H+ + NADPH <=> 6-trans-12-epi-LTB4 + NADP+  (cytosol)
   Genes: DHRS4 or CBR1 or CBR3
   Evidence: PMID 9694844

110. MAR01191, EC 1.1.1.184
   5-oxo-(6E)-12-epi-LTB4 + H+ + NADPH <=> 6-trans-12-epi-LTB4 + NADP+  (mitochondria)
   Genes: DHRS4 or CBR1 or CBR3
   Evidence: PMID 9694844

111. MAR01192, EC 1.1.1.184
   5-oxo-(6E)-12-epi-LTB4 + H+ + NADPH <=> 6-trans-12-epi-LTB4 + NADP+  (peroxisome)
   Genes: DHRS4 or CBR1 or CBR3
   Evidence: PMID 9694844

112. MAR01193, EC 1.14.14.1
   5-oxo-(6E)-12-epi-LTB4 + H+ + NADPH <=> 6,7-dihydro-5-oxo-12-epi-LTB4 + NADP+  (cytosol)
   Genes: CYP3A43 or CYP2D6 or CYP3A5 or CYP2C18 or CYP2E1 or CYP2J2 or CYP19A1 or CYP1B1 or CYP2C9 or CYP2C8 or CYP1A1 or CYP1A2 or CYP4B1 or CYP2U1 or CYP3A4 or CYP3A7 or CYP2C19 or CYP2S1 or CYP4F11 or CYP4Z1 or CYP4F12 or CYP4X1 or CYP4F8 or CYP2B6 or CYP2F1 or CYP2A13 or CYP2A7 or CYP2A6
   Evidence: PMID 9694844

113. MAR01197
   6,7-dihydro-12-epi-LTB4 + NADP+ <=> 6,7-dihydro-5-oxo-12-epi-LTB4 + H+ + NADPH  (cytosol)

114. MAR01200, EC 6.2.1.3
   6,7-dihydro-5-oxo-12-epi-LTB4 + ATP + CoA => 5-oxo-12(S)-hydroxy-eicosa-(8E,10E,14Z)-trienoyl-CoA + AMP + PPi  (cytosol)
   Genes: ACSL4 or ACSBG1 or ACSL3 or ACSBG2 or SLC27A2 or ACSL1 or ACSL6 or ACSL5
   Evidence: PMID 9784915

115. MAR01194, EC 1.14.14.1
   5-oxo-(6E)-12-epi-LTB4 + H+ + NADPH <=> 6,7-dihydro-5-oxo-12-epi-LTB4 + NADP+  (mitochondria)
   Genes: CYP3A43 or CYP2D6 or CYP3A5 or CYP2C18 or CYP2E1 or CYP2J2 or CYP19A1 or CYP1B1 or CYP2C9 or CYP2C8 or CYP1A1 or CYP1A2 or CYP4B1 or CYP2U1 or CYP3A4 or CYP3A7 or CYP2C19 or CYP2S1 or CYP4F11 or CYP4Z1 or CYP4F12 or CYP4X1 or CYP4F8 or CYP2B6 or CYP2F1 or CYP2A13 or CYP2A7 or CYP2A6
   Evidence: PMID 9694844

116. MAR01198
   6,7-dihydro-12-epi-LTB4 + NADP+ <=> 6,7-dihydro-5-oxo-12-epi-LTB4 + H+ + NADPH  (mitochondria)

117. MAR01201, EC 6.2.1.3
   6,7-dihydro-5-oxo-12-epi-LTB4 + ATP + CoA => 5-oxo-12(S)-hydroxy-eicosa-(8E,10E,14Z)-trienoyl-CoA + AMP + PPi  (mitochondria)
   Genes: ACSL4 or ACSBG1 or ACSL3 or ACSBG2 or SLC27A2 or ACSL1 or ACSL6 or ACSL5
   Evidence: PMID 9784915

118. MAR01204, EC 1.3.3.6
   5-oxo-12(S)-hydroxy-eicosa-(8E,10E,14Z)-trienoyl-CoA + O2 => 5-oxo-12(S)-hydroxy-eicosa-(2E,8E,10E,14Z)-tetraenoyl-CoA + H2O2  (mitochondria)
   Genes: ACOX3 or ACOX1
   Evidence: PMID 7649996

119. MAR01206, EC 4.2.1.17
   5-oxo-12(S)-hydroxy-eicosa-(2E,8E,10E,14Z)-tetraenoyl-CoA + H2O => 3(S),12(S)-dihydroxy-5-oxo-eicosa-(8E,10E,14Z)-trienoyl-CoA  (mitochondria)
   Genes: HADHA
   Evidence: PMID 7649996

120. MAR01208, EC 1.1.1.35, 1.1.1.211
   3(S),12(S)-dihydroxy-5-oxo-eicosa-(8E,10E,14Z)-trienoyl-CoA + NAD+ => 3,5-dioxo-12(S)-hydroxy-eicosa-(8E,10E,14Z)-trienoyl-CoA + H+ + NADH  (mitochondria)
   Genes: HSD17B10 and HADHA and HADH
   Evidence: PMID 7649996

121. MAR01210, EC 2.3.1.16, 1.1.1.211
   3,5-dioxo-12(S)-hydroxy-eicosa-(8E,10E,14Z)-trienoyl-CoA + CoA => 3-oxo-10(S)-hydroxy-octadeca-(6E,8E,12Z)-trienoyl-CoA + acetyl-CoA  (mitochondria)
   Genes: HADHA and HADHB and ACAA2
   Evidence: PMID 7649996

122. MAR01212, EC 3.1.2.2
   3-oxo-10(S)-hydroxy-octadeca-(6E,8E,12Z)-trienoyl-CoA + H2O => 3-oxo-10(S)-hydroxy-octadeca-(6E,8E,12Z)-trienoate + CoA + H+  (mitochondria)
   Genes: ACOT7 or ACOT2 or BAAT or ACOT4 or ACOT1 or ACOT6
   Evidence: PMID 11673457

123. MAR01195, EC 1.14.14.1
   5-oxo-(6E)-12-epi-LTB4 + H+ + NADPH <=> 6,7-dihydro-5-oxo-12-epi-LTB4 + NADP+  (endoplasmic reticulum)
   Genes: CYP3A43 or CYP2D6 or CYP3A5 or CYP2C18 or CYP2E1 or CYP2J2 or CYP19A1 or CYP1B1 or CYP2C9 or CYP2C8 or CYP1A1 or CYP1A2 or CYP4B1 or CYP2U1 or CYP3A4 or CYP3A7 or CYP2C19 or CYP2S1 or CYP4F11 or CYP4Z1 or CYP4F12 or CYP4X1 or CYP4F8 or CYP2B6 or CYP2F1 or CYP2A13 or CYP2A7 or CYP2A6
   Evidence: PMID 9694844

124. MAR01202, EC 6.2.1.3
   6,7-dihydro-5-oxo-12-epi-LTB4 + ATP + CoA => 5-oxo-12(S)-hydroxy-eicosa-(8E,10E,14Z)-trienoyl-CoA + AMP + PPi  (endoplasmic reticulum)
   Genes: ACSL4 or ACSBG1 or ACSL3 or ACSBG2 or SLC27A2 or ACSL1 or ACSL6 or ACSL5
   Evidence: PMID 9784915

125. MAR01196, EC 1.14.14.1
   5-oxo-(6E)-12-epi-LTB4 + H+ + NADPH <=> 6,7-dihydro-5-oxo-12-epi-LTB4 + NADP+  (peroxisome)
   Genes: CYP3A43 or CYP2D6 or CYP3A5 or CYP2C18 or CYP2E1 or CYP2J2 or CYP19A1 or CYP1B1 or CYP2C9 or CYP2C8 or CYP1A1 or CYP1A2 or CYP4B1 or CYP2U1 or CYP3A4 or CYP3A7 or CYP2C19 or CYP2S1 or CYP4F11 or CYP4Z1 or CYP4F12 or CYP4X1 or CYP4F8 or CYP2B6 or CYP2F1 or CYP2A13 or CYP2A7 or CYP2A6
   Evidence: PMID 9694844

126. MAR01199
   6,7-dihydro-12-epi-LTB4 + NADP+ <=> 6,7-dihydro-5-oxo-12-epi-LTB4 + H+ + NADPH  (peroxisome)

127. MAR01203, EC 6.2.1.3
   6,7-dihydro-5-oxo-12-epi-LTB4 + ATP + CoA => 5-oxo-12(S)-hydroxy-eicosa-(8E,10E,14Z)-trienoyl-CoA + AMP + PPi  (peroxisome)
   Genes: ACSL4 or ACSBG1 or ACSL3 or ACSBG2 or SLC27A2 or ACSL1 or ACSL6 or ACSL5
   Evidence: PMID 9784915

128. MAR01205, EC 1.3.3.6
   5-oxo-12(S)-hydroxy-eicosa-(8E,10E,14Z)-trienoyl-CoA + FAD => 5-oxo-12(S)-hydroxy-eicosa-(2E,8E,10E,14Z)-tetraenoyl-CoA + FADH2  (peroxisome)
   Genes: ACOX3 or ACOX1
   Evidence: PMID 7649996

129. MAR01207, EC 4.2.1.17
   5-oxo-12(S)-hydroxy-eicosa-(2E,8E,10E,14Z)-tetraenoyl-CoA + H2O => 3(S),12(S)-dihydroxy-5-oxo-eicosa-(8E,10E,14Z)-trienoyl-CoA  (peroxisome)
   Genes: HADHA and EHHADH and ECI1 and ECI2
   Evidence: PMID 7649996

130. MAR01209, EC 1.1.1.35, 1.1.1.211
   3(S),12(S)-dihydroxy-5-oxo-eicosa-(8E,10E,14Z)-trienoyl-CoA + NAD+ => 3,5-dioxo-12(S)-hydroxy-eicosa-(8E,10E,14Z)-trienoyl-CoA + H+ + NADH  (peroxisome)
   Genes: ACAA1 and EHHADH and HSD17B4
   Evidence: PMID 7649996

131. MAR01211, EC 2.3.1.16
   3,5-dioxo-12(S)-hydroxy-eicosa-(8E,10E,14Z)-trienoyl-CoA + CoA => 3-oxo-10(S)-hydroxy-octadeca-(6E,8E,12Z)-trienoyl-CoA + acetyl-CoA  (peroxisome)
   Genes: ACAA1 and MYO5B
   Evidence: PMID 7649996

132. MAR01213, EC 3.1.2.2
   3-oxo-10(S)-hydroxy-octadeca-(6E,8E,12Z)-trienoyl-CoA + H2O => 3-oxo-10(S)-hydroxy-octadeca-(6E,8E,12Z)-trienoate + CoA + H+  (peroxisome)
   Genes: ACOT7 or ACOT2 or BAAT or ACOT4 or ACOT1 or ACOT6
   Evidence: PMID 11673457

133. MAR01235, EC 1.14.13.30
   10,11-dihydro-LTB4 + H+ + NADPH + O2 => 20-OH-10,11-dihydro-LTB4 + H2O + NADP+  (endoplasmic reticulum)
   Genes: CYP4F11 or CYP4F22 or CYP4F2 or CYP4F8 or CYP4F3
   Evidence: PMID 9862787, 8244977

134. MAR01237, EC 1.14.13.30
   20-OH-10,11-dihydro-LTB4 + H+ + NADPH + O2 => 10,11-dihydro-20-dihydroxy-LTB4 + H2O + NADP+  (endoplasmic reticulum)
   Genes: CYP4F11 or CYP4F22 or CYP4F2 or CYP4F8 or CYP4F3
   Evidence: PMID 9862787, 8244977

135. MAR01239, EC 1.14.13.30
   10,11-dihydro-20-dihydroxy-LTB4 + H+ + NADPH + O2 => 10,11-dihydro-20-trihydroxy-LTB4 + H2O + NADP+  (endoplasmic reticulum)
   Genes: CYP4F11 or CYP4F22 or CYP4F2 or CYP4F8 or CYP4F3
   Evidence: PMID 9862787, 8244977

136. MAR01245, EC 1.1.1.184
   20-COOH-10,11-dihydro-LTB4 + NADP+ => 20-COOH-LTB4 + H+ + NADPH  (mitochondria)
   Genes: DHRS4 or CBR1 or CBR3
   Evidence: PMID 9862787, 8847485

137. MAR01247
   20-COOH-LTB4 + CoA + FAD + H2O + NAD+ => 18-COOH-LTB4 + acetyl-CoA + FADH2 + H+ + NADH  (mitochondria)

138. MAR01249, EC 6.2.1.3
   20-COOH-LTB4 + ATP + CoA => 20-CoA-20-oxo-LTB4 + AMP + PPi  (mitochondria)
   Genes: ACSL4 or ACSBG1 or ACSL3 or ACSBG2 or SLC27A2 or ACSL1 or ACSL6 or ACSL5
   Evidence: PMID 9784915

139. MAR01253, EC 1.3.3.6
   20-CoA-20-oxo-LTB4 + O2 => (18E)-20-oxo-20-CoA-LTB4 + H2O2  (mitochondria)
   Genes: ACOX3 or ACOX1
   Evidence: PMID 12054595

140. MAR01255, EC 4.2.1.17
   (18E)-20-oxo-20-CoA-LTB4 + H2O => 20-CoA-20-oxo-18r-hydroxy-LTB4  (mitochondria)
   Genes: HADHA
   Evidence: PMID 12054595

141. MAR01257, EC 1.1.1.35, 1.1.1.211
   20-CoA-20-oxo-18r-hydroxy-LTB4 + NAD+ => 18,20-dioxo-20-CoA-LTB4 + H+ + NADH  (mitochondria)
   Genes: HSD17B10 and HADHA and HADH
   Evidence: PMID 12054595

142. MAR01259, EC 2.3.1.16, 1.1.1.211
   18,20-dioxo-20-CoA-LTB4 + CoA => 18-CoA-18-oxo-dinor-LTB4 + acetyl-CoA  (mitochondria)
   Genes: HADHA and HADHB and ACAA2
   Evidence: PMID 12054595

143. MAR01261, EC 3.1.2.2
   18-CoA-18-oxo-dinor-LTB4 + H2O => CoA + H+ + omega-carboxy-trinor-LTB4  (mitochondria)
   Genes: ACOT7 or ACOT2 or BAAT or ACOT4 or ACOT1 or ACOT6
   Evidence: PMID 11673457

144. MAR01246, EC 1.1.1.184
   20-COOH-10,11-dihydro-LTB4 + NADP+ => 20-COOH-LTB4 + H+ + NADPH  (peroxisome)
   Genes: DHRS4 or CBR1 or CBR3
   Evidence: PMID 9862787, 8847485

145. MAR01251, EC 6.2.1.3
   20-COOH-LTB4 + ATP + CoA => 20-CoA-20-oxo-LTB4 + AMP + PPi  (peroxisome)
   Genes: ACSL4 or ACSBG1 or ACSL3 or ACSBG2 or SLC27A2 or ACSL1 or ACSL6 or ACSL5
   Evidence: PMID 9784915

146. MAR01254, EC 1.3.3.6
   20-CoA-20-oxo-LTB4 + FAD => (18E)-20-oxo-20-CoA-LTB4 + FADH2  (peroxisome)
   Genes: ACOX3 or ACOX1
   Evidence: PMID 12054595

147. MAR01256, EC 4.2.1.17
   (18E)-20-oxo-20-CoA-LTB4 + H2O => 20-CoA-20-oxo-18r-hydroxy-LTB4  (peroxisome)
   Genes: HADHA and EHHADH and ECI1 and ECI2
   Evidence: PMID 12054595

148. MAR01258, EC 1.1.1.35, 1.1.1.211
   20-CoA-20-oxo-18r-hydroxy-LTB4 + NAD+ => 18,20-dioxo-20-CoA-LTB4 + H+ + NADH  (peroxisome)
   Genes: ACAA1 and EHHADH and HSD17B4
   Evidence: PMID 12054595

149. MAR01260, EC 2.3.1.16
   18,20-dioxo-20-CoA-LTB4 + CoA => 18-CoA-18-oxo-dinor-LTB4 + acetyl-CoA  (peroxisome)
   Genes: ACAA1 and MYO5B
   Evidence: PMID 12054595

150. MAR01262, EC 3.1.2.2
   18-CoA-18-oxo-dinor-LTB4 + H2O => CoA + H+ + omega-carboxy-trinor-LTB4  (peroxisome)
   Genes: ACOT7 or ACOT2 or BAAT or ACOT4 or ACOT1 or ACOT6
   Evidence: PMID 11673457

151. MAR01250, EC 6.2.1.3
   20-COOH-LTB4 + ATP + CoA => 20-CoA-20-oxo-LTB4 + AMP + PPi  (endoplasmic reticulum)
   Genes: ACSL4 or ACSBG1 or ACSL3 or ACSBG2 or SLC27A2 or ACSL1 or ACSL6 or ACSL5
   Evidence: PMID 9784915

152. MAR01265, EC 6.2.1.3
   10,11-dihydro-LTB4 + ATP + CoA => 10,11-dihydro-LTB4-CoA + AMP + PPi  (endoplasmic reticulum)
   Genes: ACSL4 or ACSBG1 or ACSL3 or ACSBG2 or SLC27A2 or ACSL1 or ACSL6 or ACSL5
   Evidence: PMID 9784915

153. (7E,9E,11Z,14Z)-(5S,6R)-6-(cystein-S-yl)-5-hydroxyicosa-7,9,11,14-tetraenoate,NADPH:oxygen oxidoreductase (20-hydroxylating), EC 1.14.13.34
   H+ + leukotriene E4 + NADPH + O2 => 20-hydroxy-LTE4 + H2O + NADP+  (peroxisome)
   Evidence: PMID 12054595

154. MAR01288, EC 1.1.1.1
   20-hydroxy-LTE4 + NAD+ => 20-oxo-LTE4 + H+ + NADH  (peroxisome)
   Genes: ADHFE1 or ADH6 or ADH1A or ADH7 or ADH1B or ADH5 or ADH4 or ADH1C
   Evidence: PMID 12054595

155. MAR01289, EC 1.2.1.3
   20-oxo-LTE4 + H2O + NAD+ => 20-COOH-LTE4 + 2 H+ + NADH  (peroxisome)
   Genes: ALDH3A2 or ALDH2 or ALDH1B1 or ALDH9A1 or ALDH7A1
   Evidence: PMID 12054595

156. MAR01290, EC 6.2.1.3
   20-COOH-LTE4 + ATP + CoA => 20-COOH-LTE4-CoA + AMP + PPi  (peroxisome)
   Genes: ACSL4 or ACSBG1 or ACSL3 or ACSBG2 or SLC27A2 or ACSL1 or ACSL6 or ACSL5
   Evidence: PMID 9784915

157. MAR01291, EC 1.3.3.6
   20-COOH-LTE4-CoA + FAD => (18E)-20-oxo-20-CoA-LTE4 + FADH2  (peroxisome)
   Genes: ACOX3 or ACOX1
   Evidence: PMID 12054595

158. MAR01292, EC 4.2.1.17
   (18E)-20-oxo-20-CoA-LTE4 + H2O => 18(R)-hydroxy-20-oxo-20-CoA-LTE4  (peroxisome)
   Genes: HADHA and EHHADH and ECI1 and ECI2
   Evidence: PMID 12054595

159. MAR01293, EC 1.1.1.35, 1.1.1.211
   18(R)-hydroxy-20-oxo-20-CoA-LTE4 + NAD+ => 20-COOH-18-oxo-LTE4-CoA + H+ + NADH  (peroxisome)
   Genes: ACAA1 and EHHADH and HSD17B4
   Evidence: PMID 12054595, 12054595

160. MAR01294, EC 2.3.1.16
   20-COOH-18-oxo-LTE4-CoA + CoA => acetyl-CoA + omega-COOH-dinor-LTE4-CoA  (peroxisome)
   Genes: ACAA1 and MYO5B
   Evidence: PMID 12054595

161. MAR01295, EC 3.1.2.2
   18-COOH-LTE4 + CoA + H+ <=> H2O + omega-COOH-dinor-LTE4-CoA  (peroxisome)
   Genes: ACOT7 or ACOT2 or BAAT or ACOT4 or ACOT1 or ACOT6
   Evidence: PMID 11673457

162. MAR01296, EC 1.3.3.6
   FAD + omega-COOH-dinor-LTE4-CoA => 18-COOH-(16E)-dinor-LTE5-CoA + FADH2  (peroxisome)
   Genes: ACAA1 or ACOX3 or ACOX1 or ACOX2
   Evidence: PMID 12054595

163. MAR01297, EC 1.3.1.34
   18-COOH-(15E)-dinor-LTE4-CoA + NADP+ <=> 18-COOH-(16E)-dinor-LTE5-CoA + H+ + NADPH  (peroxisome)
   Genes: DECR2
   Evidence: PMID 12054595

164. MAR01298, EC 5.3.3.8
   16e-18-oxo-18-CoA-dinor-LTE4 <=> 18-COOH-(15E)-dinor-LTE4-CoA  (peroxisome)
   Genes: HADHA and EHHADH and ECI1 and ECI2
   Evidence: PMID 12054595

165. MAR01299, EC 4.2.1.17
   16e-18-oxo-18-CoA-dinor-LTE4 + H2O => 16(S)-hydroxy-18-oxo-18-CoA-LTE4  (peroxisome)
   Genes: HADHA and EHHADH and ECI1 and ECI2
   Evidence: PMID 12054595

166. MAR01300, EC 1.1.1.35, 1.1.1.211
   16(S)-hydroxy-18-oxo-18-CoA-LTE4 + NAD+ => 16,18-oxo-18-CoA-dinor-LTE4 + H+ + NADH  (peroxisome)
   Genes: ACAA1 and EHHADH and HSD17B4
   Evidence: PMID 12054595, 12054595

167. MAR01301, EC 2.3.1.16
   16e-18-oxo-18-CoA-dinor-LTE4 + CoA + H2O => acetyl-CoA + 5 H+ + omega-COOH-tetranor-LTE3-CoA  (peroxisome)
   Genes: ACAA1 and MYO5B

168. MAR01302, EC 3.1.2.27, 2.3.1.65
   H+ + H2O + omega-COOH-tetranor-LTE3-CoA => CoA + omega-COOH-tetranor-LTE3  (peroxisome)
   Genes: ACOT8 or BAAT

169. MAR01303, EC 1.3.3.6
   FAD + 3 H+ + omega-COOH-tetranor-LTE3-CoA => (13E)-tetranor-16-oxo-16-CoA-LTE4 + FADH2  (peroxisome)
   Genes: ACOX3 or ACOX1

170. MAR01304, EC 3.1.2.2
   (13E)-tetranor-16-oxo-16-CoA-LTE4 + H2O => (13E)-tetranor-16-carboxy-LTE4 + CoA + H+  (peroxisome)
   Genes: ACOT7 or ACOT2 or BAAT or ACOT4 or ACOT1 or ACOT6
   Evidence: PMID 11673457